# RNA degradation - Bifidobacterium longum BXY01
KEGG pathway blx03018
Organism: Bifidobacterium longum BXY01 (Prokaryotes > Bacteria > Actinomycetota > Bifidobacterium)
Projected from a reference pathway through KEGG orthologs, so not all of it need apply to this organism.
Class: Genetic Information Processing > Folding, sorting and degradation

[Genes]
GS08_09495: ribonuclease G [K08300; EC 3.1.26.12]
eno (GS08_03555): enolase [K01689; EC 4.2.1.11]
GS08_09295: polynucleotide phosphorylase [K00962; EC 2.7.7.8]
GS08_02795: ATP-dependent DNA helicase RecQ [K03654; EC 5.6.2.4]
GS08_01360: transcription termination factor Rho [K03628]
GS08_02580: ribonuclease [K12574; EC 3.1.-.-]
dnaK (GS08_00660): molecular chaperone DnaK [K04043]
groEL (GS08_07660): molecular chaperone GroEL [K04077; EC 5.6.1.7]
GS08_09630: polyphosphate kinase [K00937; EC 2.7.4.1]
GS08_10530: RNA nucleotidyltransferase [K00970; EC 2.7.7.19]
